One subsystem of KEGGModel (opencobra/cobratoolbox), a genome-scale metabolic model of an organism or community that the file does not name: 5 reactions.
The model file names no subsystems; reactions are grouped by the subsystem or pathway that their identifiers have in BiGG, VMH, KEGG or MetaCyc, so a group may be only a fragment of its pathway.

reaction | equation | compartment | EC | gene rule | PMID
(S)-3-Hydroxy-3-methylglutaryl-CoA acetoacetate-lyase | Hydroxymethylglutaryl CoA C27H39N7O20P3S ⇌ Acetyl-CoA + acac | cytosol | - | - | -
Succinyl-CoA:3-oxo-acid CoA-transferase | Succinyl-CoA + acac ⇌ Acetoacetyl-CoA + succ | cytosol | - | - | -
(S)-3-Hydroxy-3-methylglutaryl-CoA acetoacetyl-CoA-lyase | CoA + Hydroxymethylglutaryl CoA C27H39N7O20P3S ⇌ H2O + Acetyl-CoA + Acetoacetyl-CoA | cytosol | - | - | -
(R)-3-Hydroxybutanoate:NAD+ oxidoreductase | NAD+ + bhb ⇌ H+ + NADH + acac | cytosol | - | - | -
Acetoacetate carboxy-lyase | acac ⇌ CO2 + Acetone | cytosol | - | - | -

Subsystem: Synthesis and degradation of ketone bodies